# Nucleotide metabolism - Streptomyces secundicynarae
KEGG pathway ssec01232
Organism: Streptomyces secundicynarae (Prokaryotes > Bacteria > Actinomycetota > Streptomyces)
The steps and any description are KEGG's general ones. This genome's genes are matched to them by orthology.
Only part of this genome's gene assignments is listed here.
Class: Pathway map

## Pyrimidine deoxyribonucleotide biosynthesis, UDP => dTTP (module M00938, complete in this genome)
Step 1: UDP <=> dUDP. Reaction R02018.
Step 2: dUDP <=> dUTP. ATP + dUDP <=> ADP + dUTP (R02331, EC 2.7.4.6). Catalysed by nucleoside-diphosphate kinase: ndk (ABZO29_28740).
Step 3: dUTP => dUMP. dUTP + H2O <=> dUMP + Diphosphate (R02100, EC 3.6.1.23). Catalysed by dUTP diphosphatase: dut (ABZO29_13010).
Step 4: dUMP => dTMP. 5,10-Methylenetetrahydrofolate + dUMP + NADPH + H+ <=> Tetrahydrofolate + dTMP + NADP+ (R06613, EC 2.1.1.148). Catalysed by thymidylate synthase (FAD): thyX (ABZO29_13685).
Step 5: dTMP => dTDP. ATP + dTMP <=> ADP + dTDP (R02094, EC 2.7.4.9). Catalysed by dTMP kinase: tmk (ABZO29_20585).
Step 6: dTDP <=> dTTP. ATP + dTDP <=> ADP + dTTP (R02093, EC 2.7.4.6). Catalysed by nucleoside-diphosphate kinase: ndk.

## Adenine ribonucleotide biosynthesis, IMP => ADP,ATP (module M00049, complete in this genome)
Step 1: IMP => N6-(1,2-Dicarboxyethyl)-AMP. Reaction R01135.
Step 2: N6-(1,2-Dicarboxyethyl)-AMP => AMP. N6-(1,2-Dicarboxyethyl)-AMP <=> Fumarate + AMP (R01083, EC 4.3.2.2). Catalysed by adenylosuccinate lyase: purB (ABZO29_38355).
Step 3: AMP <=> ADP. Reaction R00127 or R00333.
Step 4: ADP <=> ATP. ATP + NDP <=> ADP + Nucleoside triphosphate (R00331, EC 2.7.4.6). Catalysed by nucleoside-diphosphate kinase: ndk.

## Deoxyribonucleotide biosynthesis, ADP/GDP/CDP/UDP => dATP/dGTP/dCTP/dUTP (module M00053, partly present)
Step 1: ADP => dADP. Reaction R02017.
Step 2: dADP <=> dATP. ATP + dADP <=> ADP + dATP (R01137, EC 2.7.4.6). Catalysed by nucleoside-diphosphate kinase: ndk.
Step 3: New starting compound: GDP => dGDP. Reaction R02019.
Step 4: dGDP <=> dGTP. ATP + dGDP <=> ADP + dGTP (R01857, EC 2.7.4.6). Catalysed by nucleoside-diphosphate kinase: ndk.
Step 5: New starting compound: CDP => dCDP. Reaction R02024.
Step 6: dCDP <=> dCTP. ATP + dCDP <=> ADP + dCTP (R02326, EC 2.7.4.6). Catalysed by nucleoside-diphosphate kinase: ndk.
Step 7: New starting compound: UDP <=> dUDP. Reaction R02018.
Step 8: dUDP <=> dUTP. Reaction R02331 (ndk), as in step 2 of module M00938.

## Guanine ribonucleotide biosynthesis, IMP => GDP,GTP (module M00050, partly present)
Step 1: IMP => Xanthosine 5'-phosphate. Reaction R01130.
Step 2: Xanthosine 5'-phosphate => GMP. ATP + Xanthosine 5'-phosphate + Ammonia <=> AMP + Diphosphate + GMP (R01230, EC 6.3.5.2). Catalysed by GMP synthase (glutamine-hydrolysing): guaA (ABZO29_18305). Alternatively: ATP + Xanthosine 5'-phosphate + L-Glutamine + H2O <=> AMP + Diphosphate + GMP + L-Glutamate (R01231, EC 6.3.5.2). Catalysed by GMP synthase (glutamine-hydrolysing): guaA.
Step 3: GMP <=> GDP. Reaction R00332.
Step 4: GDP <=> GTP. ATP + GDP <=> ADP + GTP (R00330, EC 2.7.4.6). Catalysed by nucleoside-diphosphate kinase: ndk.

## Pyrimidine ribonucleotide biosynthesis, UMP => UDP/UTP,CDP/CTP (module M00052, partly present)
Step 1: UMP <=> UDP. ATP + UMP <=> ADP + UDP (R00158, EC 2.7.4.22). Catalysed by uridylate kinase: pyrH (ABZO29_14225).
Step 2: UDP <=> UTP. ATP + UDP <=> ADP + UTP (R00156, EC 2.7.4.6). Catalysed by nucleoside-diphosphate kinase: ndk.
Step 3: UTP => CTP. Reaction R00571 or R00573.
Step 4: CTP <=> CDP. ATP + CDP <=> ADP + CTP (R00570, EC 2.7.4.6). Catalysed by nucleoside-diphosphate kinase: ndk.

## Guanine ribonucleotide degradation, GMP => Urate (module M00959, partly present)
Step 1: GMP => Guanosine. Reaction R01227.
Step 2: Guanosine <=> Guanine. Guanosine + Orthophosphate <=> Guanine + alpha-D-Ribose 1-phosphate (R02147, EC 2.4.2.1). Catalysed by purine-nucleoside phosphorylase: deoD (ABZO29_40090).
Step 3: Guanine => Xanthine. Guanine + H2O <=> Xanthine + Ammonia (R01676, EC 3.5.4.3). Catalysed by guanine deaminase: ABZO29_19870.
Step 4: Xanthine => Urate. Xanthine + NAD+ + H2O <=> Urate + NADH + H+ (R02103, EC 1.17.1.4). Catalysed by xanthine dehydrogenase YagT iron-sulfur-binding subunit: ABZO29_37060.

## Further reactions
  Adenosine => Inosine. Adenosine + H2O <=> Inosine + Ammonia (R01560, EC 3.5.4.4). Catalysed by adenosine deaminase: ABZO29_18915, ABZO29_41665.
  Inosine <=> Hypoxanthine. Inosine + Orthophosphate <=> Hypoxanthine + alpha-D-Ribose 1-phosphate (R01863, EC 2.4.2.1). Catalysed by purine-nucleoside phosphorylase: deoD.
  Hypoxanthine => Xanthine. Hypoxanthine + NAD+ + H2O <=> Xanthine + NADH + H+ (R01768, EC 1.17.1.4). Catalysed by xanthine dehydrogenase YagT iron-sulfur-binding subunit: ABZO29_37060.
  Hypoxanthine => IMP. IMP + Diphosphate <=> Hypoxanthine + 5-Phospho-alpha-D-ribose 1-diphosphate (R01132, EC 2.4.2.8). Catalysed by hypoxanthine phosphoribosyltransferase: hpt (ABZO29_20265).
  Deoxyguanosine <=> Guanine. Deoxyguanosine + Orthophosphate <=> Guanine + 2-Deoxy-D-ribose 1-phosphate (R01969, EC 2.4.2.1). Catalysed by purine-nucleoside phosphorylase: deoD.
  Guanine => GMP. GMP + Diphosphate <=> Guanine + 5-Phospho-alpha-D-ribose 1-diphosphate (R01229, EC 2.4.2.8). Catalysed by hypoxanthine phosphoribosyltransferase: hpt.
  Uracil => UMP. UMP + Diphosphate <=> Uracil + 5-Phospho-alpha-D-ribose 1-diphosphate (R00966, EC 2.4.2.9). Catalysed by uracil phosphoribosyltransferase: upp (ABZO29_23120); pyrimidine operon attenuation protein / uracil phosphoribosyltransferase: pyrR (ABZO29_36765).
  CMP <=> CDP. ATP + CMP <=> ADP + CDP (R00512, EC 2.7.4.25). Catalysed by CMP/dCMP kinase: cmk (ABZO29_35080).
  dUMP => dUDP. ATP + dUMP <=> ADP + dUDP (R02098, EC 2.7.4.9). Catalysed by dTMP kinase: tmk.
  dCMP <=> dCDP. ATP + dCMP <=> ADP + dCDP (R01665, EC 2.7.4.25). Catalysed by CMP/dCMP kinase: cmk.
  dCTP => dUTP. dCTP + H2O <=> dUTP + Ammonia (R02325, EC 3.5.4.13). Catalysed by dCTP deaminase: dcd (ABZO29_21310).
  Thymidine <=> Thymine. Thymidine + Orthophosphate <=> Thymine + 2-Deoxy-D-ribose 1-phosphate (R01570, EC 2.4.2.4). Catalysed by thymidine phosphorylase: ABZO29_17720.
  Adenosine <=> Adenine. Adenosine + Orthophosphate <=> Adenine + alpha-D-Ribose 1-phosphate (R01561, EC 2.4.2.1). Catalysed by purine-nucleoside phosphorylase: deoD.
  Xanthine => Xanthosine 5'-phosphate. Xanthosine 5'-phosphate + Diphosphate <=> Xanthine + 5-Phospho-alpha-D-ribose 1-diphosphate (R02142, EC 2.4.2.8). Catalysed by hypoxanthine phosphoribosyltransferase: hpt.
  Xanthosine <=> Xanthine. Xanthosine + Orthophosphate <=> Xanthine + alpha-D-Ribose 1-phosphate (R02297, EC 2.4.2.1). Catalysed by purine-nucleoside phosphorylase: deoD.
  XTP => Xanthosine 5'-phosphate. XTP + H2O <=> Xanthosine 5'-phosphate + Diphosphate (R02720, EC 3.6.1.66). Catalysed by XTP/dITP diphosphohydrolase: rdgB (ABZO29_27205).
  dIDP <=> dITP. ATP + dIDP <=> ADP + dITP (R03530, EC 2.7.4.6). Catalysed by nucleoside-diphosphate kinase: ndk.
  dITP => 2'-Deoxyinosine 5'-phosphate. dITP + H2O <=> 2'-Deoxyinosine 5'-phosphate + Diphosphate (R03531, EC 3.6.1.66). Catalysed by XTP/dITP diphosphohydrolase: rdgB.
  Deoxyinosine <=> Hypoxanthine. Deoxyinosine + Orthophosphate <=> Hypoxanthine + 2-Deoxy-D-ribose 1-phosphate (R02748, EC 2.4.2.1). Catalysed by purine-nucleoside phosphorylase: deoD.
  IDP <=> ITP. ATP + IDP <=> ADP + ITP (R00722, EC 2.7.4.6). Catalysed by nucleoside-diphosphate kinase: ndk.
  Deoxyadenosine => Deoxyinosine. Deoxyadenosine + H2O <=> Deoxyinosine + Ammonia (R02556, EC 3.5.4.4). Catalysed by adenosine deaminase: ABZO29_18915, ABZO29_41665.
  Deoxyadenosine <=> Adenine. Deoxyadenosine + Orthophosphate <=> Adenine + 2-Deoxy-D-ribose 1-phosphate (R02557, EC 2.4.2.1). Catalysed by purine-nucleoside phosphorylase: deoD.

## Modules complete in this genome
  Adenine ribonucleotide biosynthesis, IMP => ADP,ATP (M00049)
  Pyrimidine deoxyribonucleotide biosynthesis, UDP => dTTP (M00938)
